Pathway: Oxidative phosphorylation - Streptomyces sp. TN58
KEGG pathway sttn00190
Organism: Streptomyces sp. TN58 (Prokaryotes > Bacteria > Actinomycetota > Streptomyces)
Projected from a reference pathway through KEGG orthologs, so not all of it need apply to this organism.
Class: Metabolism > Energy metabolism

Reactions
* Succinate + Quinone => Fumarate + Hydroquinone. Quinone + Succinate <=> Hydroquinone + Fumarate (R02164, EC 1.3.5.1). Catalysed by succinate dehydrogenase flavoprotein subunit: BSL84_20610, BSL84_21745, sdhA (BSL84_29410); succinate dehydrogenase iron-sulfur subunit: BSL84_20605, BSL84_21740, BSL84_29415; succinate dehydrogenase cytochrome b subunit: BSL84_20620, BSL84_29405; succinate dehydrogenase membrane anchor subunit: BSL84_20615.
* Ubiquinone + NADH + H+ => Ubiquinol + NAD+. Ubiquinone + NADH + H+ + 4 H+ <=> Ubiquinol + NAD+ + 4 H+ (R11945, EC 7.1.1.2). Catalysed by NADH-quinone oxidoreductase subunit A: BSL84_19505, BSL84_19655; NADH-quinone oxidoreductase subunit B: BSL84_19510, BSL84_19660; NADH-quinone oxidoreductase subunit C: BSL84_19515; NADH-quinone oxidoreductase subunit D: BSL84_15920, BSL84_19520; NADH-quinone oxidoreductase subunit E: BSL84_19525; NADH-quinone oxidoreductase subunit F: BSL84_19530; NADH-quinone oxidoreductase subunit G: BSL84_19535; NADH-quinone oxidoreductase subunit H: BSL84_19540, BSL84_19670; NADH-quinone oxidoreductase subunit I: BSL84_19545, BSL84_19675; NADH-quinone oxidoreductase subunit J: BSL84_19550, BSL84_19680; NADH-quinone oxidoreductase subunit K: BSL84_19555, BSL84_19685; NADH-quinone oxidoreductase subunit L: BSL84_19560, BSL84_19690; NADH-quinone oxidoreductase subunit M: BSL84_19565, BSL84_19695; NADH-quinone oxidoreductase subunit N: BSL84_19570, BSL84_19700.

Other genes on the map
* BSL84_01350: NADH dehydrogenase [K03885; EC 1.6.5.9]
* BSL84_04570: FAD-dependent oxidoreductase [K03885; EC 1.6.5.9]
* BSL84_13320: NADH dehydrogenase [K03885; EC 1.6.5.9]
* BSL84_18850: FAD-dependent oxidoreductase [K03885; EC 1.6.5.9]
* BSL84_09435: ubiquinol-cytochrome C reductase [K03890; EC 7.1.1.8]
* BSL84_09430: ubiquinol-cytochrome c reductase cytochrome b subunit [K03891; EC 7.1.1.8]
* BSL84_09440: cystathionine beta-lyase [K03889; EC 7.1.1.8]
* BSL84_08295: protoheme IX farnesyltransferase [K02257; EC 2.5.1.141]
* BSL84_09460: cytochrome C oxidase subunit IV [K27109; EC 7.1.1.9]
* BSL84_09445: cytochrome B [K02276; EC 7.1.1.9]
* BSL84_09465: cytochrome c oxidase subunit I [K02274; EC 7.1.1.9]
* BSL84_25500: cytochrome c oxidase subunit I [K02274; EC 7.1.1.9]
* BSL84_09470: cytochrome c oxidase subunit II [K02275; EC 7.1.1.9]
* BSL84_08280: cytochrome B [K02259; EC 1.17.99.9]
* BSL84_18150: cytochrome ubiquinol oxidase subunit I [K00425; EC 7.1.1.7]
* BSL84_25190: cytochrome ubiquinol oxidase subunit I [K00425; EC 7.1.1.7]
* BSL84_18155: cytochrome d ubiquinol oxidase subunit II [K00426; EC 7.1.1.7]
* BSL84_25185: cytochrome BD oxidase subunit II [K00426; EC 7.1.1.7]
* BSL84_22970: F0F1 ATP synthase subunit alpha [K02111; EC 7.1.2.2, 7.2.2.1]
* BSL84_22980: F0F1 ATP synthase subunit beta [K02112; EC 7.1.2.2, 7.2.2.1]
* BSL84_22975: F0F1 ATP synthase subunit gamma [K02115]
* BSL84_22965: F0F1 ATP synthase subunit delta [K02113]
* BSL84_22985: ATP synthase F1 subunit epsilon [K02114]
* BSL84_22950: ATP synthase F0 subunit A [K02108]
* BSL84_22960: F0F1 ATP synthase subunit B [K02109]
* BSL84_22955: F0F1 ATP synthase subunit C [K02110]
* BSL84_16025: inorganic pyrophosphatase [K01507; EC 3.6.1.1]
* BSL84_15415: RNA degradosome polyphosphate kinase [K00937; EC 2.7.4.1]
* BSL84_01560: polyphosphate kinase 2 [K22468; EC 2.7.4.34]

Modules complete in this genome
* NADH:quinone oxidoreductase, prokaryotes (M00144)
* Succinate dehydrogenase, prokaryotes (M00149)
* Cytochrome bc1 complex respiratory unit (M00151)
* Cytochrome c oxidase, prokaryotes (M00155)
* F-type ATPase, prokaryotes and chloroplasts (M00157)
